Metabolic pathways - Leadbettera azotonutricia (part 1 of 5)
KEGG pathway taz01100
Organism: Leadbettera azotonutricia (Prokaryotes > Bacteria > Spirochaetota > Leadbettera)
The steps and any description are KEGG's general ones. This genome's genes are matched to them by orthology.
Class: Pathway map

## Fatty acid biosynthesis, elongation (module M00083, complete in this genome)
(1) Acetyl-[acyl-carrier protein] + Malonyl-[acyl-carrier protein] <=> Acetoacetyl-[acp]. Acetyl-[acyl-carrier protein] + Malonyl-[acyl-carrier protein] <=> Acetoacetyl-[acp] + CO2 + Acyl-carrier protein (R04355, EC 2.3.1.179). Catalysed by 3-oxoacyl-[acyl-carrier-protein] synthase II: fabF (TREAZ_1222).
(2) Acetoacetyl-[acp] <=> (3R)-3-Hydroxybutanoyl-[acyl-carrier protein]. (3R)-3-Hydroxybutanoyl-[acyl-carrier protein] + NADP+ <=> Acetoacetyl-[acp] + NADPH + H+ (R04533, EC 1.1.1.100). Catalysed by 3-oxoacyl-[acyl-carrier protein] reductase: fabG_2 (TREAZ_1221), TREAZ_2045, TREAZ_2706.
(3) (3R)-3-Hydroxybutanoyl-[acyl-carrier protein] <=> But-2-enoyl-[acyl-carrier protein]. (3R)-3-Hydroxybutanoyl-[acyl-carrier protein] <=> But-2-enoyl-[acyl-carrier protein] + H2O (R04428, EC 4.2.1.59). Catalysed by 3-hydroxyacyl-[acyl-carrier-protein] dehydratase: TREAZ_1223.
(4) But-2-enoyl-[acyl-carrier protein] <=> Butyryl-[acp]. Butyryl-[acp] + NAD+ <=> But-2-enoyl-[acyl-carrier protein] + NADH + H+ (R04429, EC 1.3.1.9). Catalysed by enoyl-[acyl-carrier protein] reductase / trans-2-enoyl-CoA reductase (NAD+): TREAZ_1224.
(5) Butyryl-[acp] + Malonyl-[acyl-carrier protein] <=> 3-Oxohexanoyl-[acp]. Butyryl-[acp] + Malonyl-[acyl-carrier protein] <=> 3-Oxohexanoyl-[acp] + CO2 + Acyl-carrier protein (R04952, EC 2.3.1.179). Catalysed by 3-oxoacyl-[acyl-carrier-protein] synthase II: fabF.
(6) 3-Oxohexanoyl-[acp] <=> (3R)-3-Hydroxyhexanoyl-[acyl-carrier protein]. (3R)-3-Hydroxyhexanoyl-[acyl-carrier protein] + NADP+ <=> 3-Oxohexanoyl-[acp] + NADPH + H+ (R04953, EC 1.1.1.100). Catalysed by 3-oxoacyl-[acyl-carrier protein] reductase: fabG_2, TREAZ_2045, TREAZ_2706.
(7) (3R)-3-Hydroxyhexanoyl-[acyl-carrier protein] <=> trans-Hex-2-enoyl-[acp]. (3R)-3-Hydroxyhexanoyl-[acyl-carrier protein] <=> trans-Hex-2-enoyl-[acp] + H2O (R04954, EC 4.2.1.59). Catalysed by 3-hydroxyacyl-[acyl-carrier-protein] dehydratase: TREAZ_1223.
(8) trans-Hex-2-enoyl-[acp] <=> Hexanoyl-[acp]. Hexanoyl-[acp] + NAD+ <=> trans-Hex-2-enoyl-[acp] + NADH + H+ (R04955, EC 1.3.1.9). Catalysed by enoyl-[acyl-carrier protein] reductase / trans-2-enoyl-CoA reductase (NAD+): TREAZ_1224.
(9) Hexanoyl-[acp] + Malonyl-[acyl-carrier protein] <=> 3-Oxooctanoyl-[acp]. Hexanoyl-[acp] + Malonyl-[acyl-carrier protein] <=> 3-Oxooctanoyl-[acp] + CO2 + Acyl-carrier protein (R04957, EC 2.3.1.179). Catalysed by 3-oxoacyl-[acyl-carrier-protein] synthase II: fabF.
(10) 3-Oxooctanoyl-[acp] <=> (3R)-3-Hydroxyoctanoyl-[acyl-carrier protein]. (3R)-3-Hydroxyoctanoyl-[acyl-carrier protein] + NADP+ <=> 3-Oxooctanoyl-[acp] + NADPH + H+ (R04536, EC 1.1.1.100). Catalysed by 3-oxoacyl-[acyl-carrier protein] reductase: fabG_2, TREAZ_2045, TREAZ_2706.
(11) (3R)-3-Hydroxyoctanoyl-[acyl-carrier protein] <=> trans-Oct-2-enoyl-[acp]. (3R)-3-Hydroxyoctanoyl-[acyl-carrier protein] <=> trans-Oct-2-enoyl-[acp] + H2O (R04537, EC 4.2.1.59). Catalysed by 3-hydroxyacyl-[acyl-carrier-protein] dehydratase: TREAZ_1223.
(12) trans-Oct-2-enoyl-[acp] <=> Octanoyl-[acp]. Octanoyl-[acp] + NAD+ <=> trans-Oct-2-enoyl-[acp] + NADH + H+ (R04958, EC 1.3.1.9). Catalysed by enoyl-[acyl-carrier protein] reductase / trans-2-enoyl-CoA reductase (NAD+): TREAZ_1224.
(13) Octanoyl-[acp] + Malonyl-[acyl-carrier protein] <=> 3-Oxodecanoyl-[acp]. Octanoyl-[acp] + Malonyl-[acyl-carrier protein] <=> 3-Oxodecanoyl-[acp] + CO2 + Acyl-carrier protein (R04960, EC 2.3.1.179). Catalysed by 3-oxoacyl-[acyl-carrier-protein] synthase II: fabF.
(14) 3-Oxodecanoyl-[acp] <=> (3R)-3-Hydroxydecanoyl-[acyl-carrier protein]. (3R)-3-Hydroxydecanoyl-[acyl-carrier protein] + NADP+ <=> 3-Oxodecanoyl-[acp] + NADPH (R04534, EC 1.1.1.100). Catalysed by 3-oxoacyl-[acyl-carrier protein] reductase: fabG_2, TREAZ_2045, TREAZ_2706.
(15) (3R)-3-Hydroxydecanoyl-[acyl-carrier protein] <=> trans-Dec-2-enoyl-[acp]. (3R)-3-Hydroxydecanoyl-[acyl-carrier protein] <=> trans-Dec-2-enoyl-[acp] + H2O (R04535, EC 4.2.1.59). Catalysed by 3-hydroxyacyl-[acyl-carrier-protein] dehydratase: TREAZ_1223.
(16) trans-Dec-2-enoyl-[acp] <=> Decanoyl-[acp]. Decanoyl-[acp] + NAD+ <=> trans-Dec-2-enoyl-[acp] + NADH + H+ (R04961, EC 1.3.1.9). Catalysed by enoyl-[acyl-carrier protein] reductase / trans-2-enoyl-CoA reductase (NAD+): TREAZ_1224.
(17) Decanoyl-[acp] + Malonyl-[acyl-carrier protein] <=> 3-Oxododecanoyl-[acp]. Decanoyl-[acp] + Malonyl-[acyl-carrier protein] <=> 3-Oxododecanoyl-[acp] + CO2 + Acyl-carrier protein (R04963, EC 2.3.1.179). Catalysed by 3-oxoacyl-[acyl-carrier-protein] synthase II: fabF.
(18) 3-Oxododecanoyl-[acp] <=> (3R)-3-Hydroxydodecanoyl-[acyl-carrier protein]. (3R)-3-Hydroxydodecanoyl-[acyl-carrier protein] + NADP+ <=> 3-Oxododecanoyl-[acp] + NADPH + H+ (R04964, EC 1.1.1.100). Catalysed by 3-oxoacyl-[acyl-carrier protein] reductase: fabG_2, TREAZ_2045, TREAZ_2706.
(19) (3R)-3-Hydroxydodecanoyl-[acyl-carrier protein] <=> trans-Dodec-2-enoyl-[acp]. (3R)-3-Hydroxydodecanoyl-[acyl-carrier protein] <=> trans-Dodec-2-enoyl-[acp] + H2O (R04965, EC 4.2.1.59). Catalysed by 3-hydroxyacyl-[acyl-carrier-protein] dehydratase: TREAZ_1223.
(20) trans-Dodec-2-enoyl-[acp] <=> Dodecanoyl-[acyl-carrier protein]. Dodecanoyl-[acyl-carrier protein] + NAD+ <=> trans-Dodec-2-enoyl-[acp] + NADH + H+ (R04724, EC 1.3.1.9). Catalysed by enoyl-[acyl-carrier protein] reductase / trans-2-enoyl-CoA reductase (NAD+): TREAZ_1224.
(21) Dodecanoyl-[acyl-carrier protein] + Malonyl-[acyl-carrier protein] <=> 3-Oxotetradecanoyl-[acp]. Dodecanoyl-[acyl-carrier protein] + Malonyl-[acyl-carrier protein] <=> 3-Oxotetradecanoyl-[acp] + CO2 + Acyl-carrier protein (R04726, EC 2.3.1.179). Catalysed by 3-oxoacyl-[acyl-carrier-protein] synthase II: fabF.
(22) 3-Oxotetradecanoyl-[acp] <=> (3R)-3-Hydroxytetradecanoyl-[acyl-carrier protein]. (3R)-3-Hydroxytetradecanoyl-[acyl-carrier protein] + NADP+ <=> 3-Oxotetradecanoyl-[acp] + NADPH + H+ (R04566, EC 1.1.1.100). Catalysed by 3-oxoacyl-[acyl-carrier protein] reductase: fabG_2, TREAZ_2045, TREAZ_2706.
(23) (3R)-3-Hydroxytetradecanoyl-[acyl-carrier protein] <=> trans-Tetradec-2-enoyl-[acp]. (3R)-3-Hydroxytetradecanoyl-[acyl-carrier protein] <=> trans-Tetradec-2-enoyl-[acp] + H2O (R04568, EC 4.2.1.59). Catalysed by 3-hydroxyacyl-[acyl-carrier-protein] dehydratase: TREAZ_1223.
(24) trans-Tetradec-2-enoyl-[acp] <=> Tetradecanoyl-[acp]. Tetradecanoyl-[acp] + NAD+ <=> trans-Tetradec-2-enoyl-[acp] + NADH + H+ (R04966, EC 1.3.1.9). Catalysed by enoyl-[acyl-carrier protein] reductase / trans-2-enoyl-CoA reductase (NAD+): TREAZ_1224.
(25) Tetradecanoyl-[acp] + Malonyl-[acyl-carrier protein] <=> 3-Oxohexadecanoyl-[acp]. Tetradecanoyl-[acp] + Malonyl-[acyl-carrier protein] <=> 3-Oxohexadecanoyl-[acp] + CO2 + Acyl-carrier protein (R04968, EC 2.3.1.179). Catalysed by 3-oxoacyl-[acyl-carrier-protein] synthase II: fabF.
(26) 3-Oxohexadecanoyl-[acp] <=> (3R)-3-Hydroxypalmitoyl-[acyl-carrier protein]. (3R)-3-Hydroxypalmitoyl-[acyl-carrier protein] + NADP+ <=> 3-Oxohexadecanoyl-[acp] + NADPH + H+ (R04543, EC 1.1.1.100). Catalysed by 3-oxoacyl-[acyl-carrier protein] reductase: fabG_2, TREAZ_2045, TREAZ_2706.
(27) (3R)-3-Hydroxypalmitoyl-[acyl-carrier protein] <=> trans-Hexadec-2-enoyl-[acp]. (3R)-3-Hydroxypalmitoyl-[acyl-carrier protein] <=> trans-Hexadec-2-enoyl-[acp] + H2O (R04544, EC 4.2.1.59). Catalysed by 3-hydroxyacyl-[acyl-carrier-protein] dehydratase: TREAZ_1223.
(28) trans-Hexadec-2-enoyl-[acp] <=> Hexadecanoyl-[acp]. Hexadecanoyl-[acp] + NAD+ <=> trans-Hexadec-2-enoyl-[acp] + NADH + H+ (R04969, EC 1.3.1.9). Catalysed by enoyl-[acyl-carrier protein] reductase / trans-2-enoyl-CoA reductase (NAD+): TREAZ_1224.

## Pentose phosphate pathway (Pentose phosphate cycle) (module M00004, complete in this genome)
(1) beta-D-Glucose 6-phosphate <=> D-Glucono-1,5-lactone 6-phosphate. beta-D-Glucose 6-phosphate + NADP+ <=> D-Glucono-1,5-lactone 6-phosphate + NADPH + H+ (R02736, EC 1.1.1.363, 1.1.1.49). Catalysed by glucose-6-phosphate 1-dehydrogenase: zwf (TREAZ_0282). Alternatively: beta-D-Glucose 6-phosphate + NAD+ <=> D-Glucono-1,5-lactone 6-phosphate + NADH + H+ (R10907, EC 1.1.1.363). Catalysed by glucose-6-phosphate 1-dehydrogenase: zwf.
(2) D-Glucono-1,5-lactone 6-phosphate <=> 6-Phospho-D-gluconate. D-Glucono-1,5-lactone 6-phosphate + H2O <=> 6-Phospho-D-gluconate (R02035, EC 3.1.1.31). Catalysed by 6-phosphogluconolactonase: TREAZ_2399.
(3) 6-Phospho-D-gluconate <=> D-Ribulose 5-phosphate. 6-Phospho-D-gluconate + NADP+ <=> D-Ribulose 5-phosphate + CO2 + NADPH + H+ (R01528, EC 1.1.1.44). Catalysed by 6-phosphogluconate dehydrogenase: gnd (TREAZ_2092). Alternatively: 6-Phospho-D-gluconate + NAD+ <=> D-Ribulose 5-phosphate + CO2 + NADH + H+ (R10221, EC 1.1.1.343). Catalysed by 6-phosphogluconate dehydrogenase: gnd.
(4) D-Ribulose 5-phosphate <=> D-Xylulose 5-phosphate (R01529, EC 5.1.3.1). Catalysed by ribulose-phosphate 3-epimerase: rpe_1 (TREAZ_0531), rpe_2 (TREAZ_2886).
(5) From the product of step 3: D-Ribulose 5-phosphate <=> D-Ribose 5-phosphate. D-Ribose 5-phosphate <=> D-Ribulose 5-phosphate (R01056, EC 5.3.1.6). Catalysed by ribose 5-phosphate isomerase A: rpiA (TREAZ_3159); ribose 5-phosphate isomerase B: rpiB_1 (TREAZ_0191), TREAZ_2070, rpiB_2 (TREAZ_3642).
(6) D-Ribose 5-phosphate + D-Xylulose 5-phosphate <=> Sedoheptulose 7-phosphate + D-Glyceraldehyde 3-phosphate. Sedoheptulose 7-phosphate + D-Glyceraldehyde 3-phosphate <=> D-Ribose 5-phosphate + D-Xylulose 5-phosphate (R01641, EC 2.2.1.1). Catalysed by transketolase: tkt (TREAZ_1768), TREAZ_2629, TREAZ_2630.
(7) Sedoheptulose 7-phosphate + D-Glyceraldehyde 3-phosphate <=> D-Erythrose 4-phosphate + D-Fructose 6-phosphate (R08575, EC 2.2.1.2). Catalysed by transaldolase: TREAZ_2304.
(8) D-Erythrose 4-phosphate + D-Xylulose 5-phosphate <=> D-Fructose 6-phosphate + D-Glyceraldehyde 3-phosphate. D-Fructose 6-phosphate + D-Glyceraldehyde 3-phosphate <=> D-Erythrose 4-phosphate + D-Xylulose 5-phosphate (R01067, EC 2.2.1.1). Catalysed by transketolase: tkt, TREAZ_2629, TREAZ_2630.
(9) D-Fructose 6-phosphate <=> alpha-D-Glucose 6-phosphate. alpha-D-Glucose 6-phosphate <=> D-Fructose 6-phosphate (R13199, EC 5.3.1.9). Catalysed by glucose-6-phosphate isomerase: pgi (TREAZ_0975).
(10) alpha-D-Glucose 6-phosphate <=> beta-D-Glucose 6-phosphate (R02739, EC 5.3.1.9). Catalysed by glucose-6-phosphate isomerase: pgi.

## Valine/isoleucine biosynthesis, pyruvate => valine / 2-oxobutanoate => isoleucine (module M00019, complete in this genome)
(1) Pyruvate <=> (S)-2-Acetolactate. (S)-2-Acetolactate + CO2 <=> 2 Pyruvate (R00226, EC 2.2.1.6). Catalysed by acetolactate synthase I/II/III large subunit: ilvB (TREAZ_3031); acetolactate synthase I/III small subunit: ilvN (TREAZ_3025).
(2) (S)-2-Acetolactate <=> 3-Hydroxy-3-methyl-2-oxobutanoic acid (R05071, EC 1.1.1.86). Catalysed by ketol-acid reductoisomerase: ilvC (TREAZ_3026).
(3) 3-Hydroxy-3-methyl-2-oxobutanoic acid => (R)-2,3-Dihydroxy-3-methylbutanoate. (R)-2,3-Dihydroxy-3-methylbutanoate + NADP+ <=> 3-Hydroxy-3-methyl-2-oxobutanoic acid + NADPH + H+ (R04440, EC 1.1.1.86). Catalysed by ketol-acid reductoisomerase: ilvC.
- Alternative to steps 2-3: (S)-2-Acetolactate => (R)-2,3-Dihydroxy-3-methylbutanoate. (R)-2,3-Dihydroxy-3-methylbutanoate + NADP+ <=> (S)-2-Acetolactate + NADPH + H+ (R04439, EC 1.1.1.86). Catalysed by ketol-acid reductoisomerase: ilvC.
(4) (R)-2,3-Dihydroxy-3-methylbutanoate <=> 3-Methyl-2-oxobutanoic acid. (R)-2,3-Dihydroxy-3-methylbutanoate <=> 3-Methyl-2-oxobutanoic acid + H2O (R04441, EC 4.2.1.9). Catalysed by dihydroxy-acid dehydratase: ilvD (TREAZ_3030).
(5) 3-Methyl-2-oxobutanoic acid <=> L-Valine. L-Valine + 2-Oxoglutarate <=> 3-Methyl-2-oxobutanoic acid + L-Glutamate (R01214, EC 2.6.1.42). Catalysed by branched-chain amino acid aminotransferase: ilvE (TREAZ_2999).
(6) New starting compound: 2-Oxobutanoate <=> (S)-2-Aceto-2-hydroxybutanoate. Pyruvate + 2-Oxobutanoate <=> (S)-2-Aceto-2-hydroxybutanoate + CO2 (R08648, EC 2.2.1.6). Catalysed by acetolactate synthase I/II/III large subunit: ilvB; acetolactate synthase I/III small subunit: ilvN.
(7) (S)-2-Aceto-2-hydroxybutanoate <=> (R)-3-Hydroxy-3-methyl-2-oxopentanoate (R05069, EC 1.1.1.86). Catalysed by ketol-acid reductoisomerase: ilvC.
(8) (R)-3-Hydroxy-3-methyl-2-oxopentanoate => (R)-2,3-Dihydroxy-3-methylpentanoate. (R)-2,3-Dihydroxy-3-methylpentanoate + NADP+ <=> (R)-3-Hydroxy-3-methyl-2-oxopentanoate + NADPH + H+ (R05068, EC 1.1.1.86). Catalysed by ketol-acid reductoisomerase: ilvC.
(9) (R)-2,3-Dihydroxy-3-methylpentanoate <=> (S)-3-Methyl-2-oxopentanoic acid. (R)-2,3-Dihydroxy-3-methylpentanoate <=> (S)-3-Methyl-2-oxopentanoic acid + H2O (R05070, EC 4.2.1.9). Catalysed by dihydroxy-acid dehydratase: ilvD.
(10) (S)-3-Methyl-2-oxopentanoic acid <=> L-Isoleucine. L-Isoleucine + 2-Oxoglutarate <=> (S)-3-Methyl-2-oxopentanoic acid + L-Glutamate (R02199, EC 2.6.1.42). Catalysed by branched-chain amino acid aminotransferase: ilvE.

## Glycolysis (Embden-Meyerhof pathway), glucose => pyruvate (module M00001, complete in this genome)
(1) alpha-D-Glucose <=> alpha-D-Glucose 6-phosphate. ATP + alpha-D-Glucose <=> ADP + alpha-D-Glucose 6-phosphate (R01786, EC 2.7.1.1, 2.7.1.2). Catalysed by hexokinase: TREAZ_1115; glucokinase: TREAZ_2753.
(2) alpha-D-Glucose 6-phosphate <=> D-Fructose 6-phosphate. Reaction R13199 (pgi), as in step 9 of module M00004.
(3) D-Fructose 6-phosphate <=> D-Fructose 1,6-bisphosphate. ATP + D-Fructose 6-phosphate <=> ADP + D-Fructose 1,6-bisphosphate (R00756, EC 2.7.1.11). Catalysed by 6-phosphofructokinase 1: TREAZ_1898; ATP-dependent phosphofructokinase / diphosphate-dependent phosphofructokinase: TREAZ_3452.
(4) D-Fructose 1,6-bisphosphate <=> Glycerone phosphate + D-Glyceraldehyde 3-phosphate (R01068, EC 4.1.2.13). Catalysed by fructose-bisphosphate aldolase, class II: TREAZ_0221, fba (TREAZ_0916).
(5) Glycerone phosphate <=> D-Glyceraldehyde 3-phosphate. D-Glyceraldehyde 3-phosphate <=> Glycerone phosphate (R01015, EC 5.3.1.1). Catalysed by triosephosphate isomerase (TIM): TREAZ_3384.
(6) D-Glyceraldehyde 3-phosphate <=> 3-Phospho-D-glyceroyl phosphate. D-Glyceraldehyde 3-phosphate + Orthophosphate + NAD+ <=> 3-Phospho-D-glyceroyl phosphate + NADH + H+ (R01061, EC 1.2.1.12). Catalysed by glyceraldehyde 3-phosphate dehydrogenase (phosphorylating): gap (TREAZ_3383).
(7) 3-Phospho-D-glyceroyl phosphate <=> 3-Phospho-D-glycerate. ATP + 3-Phospho-D-glycerate <=> ADP + 3-Phospho-D-glyceroyl phosphate (R01512, EC 2.7.2.3). Catalysed by phosphoglycerate kinase: TREAZ_3384.
(8) 3-Phospho-D-glycerate <=> 2-Phospho-D-glycerate. 2-Phospho-D-glycerate <=> 3-Phospho-D-glycerate (R01518, EC 5.4.2.12). Catalysed by 2,3-bisphosphoglycerate-independent phosphoglycerate mutase: gpmI (TREAZ_1025).
(9) 2-Phospho-D-glycerate <=> Phosphoenolpyruvate. 2-Phospho-D-glycerate <=> Phosphoenolpyruvate + H2O (R00658, EC 4.2.1.11). Catalysed by enolase 1/2/3: eno (TREAZ_2874).
(10) Phosphoenolpyruvate <=> Pyruvate. ATP + Pyruvate <=> ADP + Phosphoenolpyruvate (R00200, EC 2.7.1.40). Catalysed by pyruvate kinase: pyk (TREAZ_3596).

## Methionine biosynthesis, aspartate => homoserine => methionine (module M00017, complete in this genome)
(1) L-Aspartate <=> 4-Phospho-L-aspartate. ATP + L-Aspartate <=> ADP + 4-Phospho-L-aspartate (R00480, EC 2.7.2.4). Catalysed by aspartate kinase: TREAZ_1303; bifunctional aspartokinase / homoserine dehydrogenase 1: TREAZ_0461.
(2) 4-Phospho-L-aspartate <=> L-Aspartate 4-semialdehyde. L-Aspartate 4-semialdehyde + Orthophosphate + NADP+ <=> 4-Phospho-L-aspartate + NADPH + H+ (R02291, EC 1.2.1.11). Catalysed by aspartate-semialdehyde dehydrogenase: asd (TREAZ_1307).
(3) L-Aspartate 4-semialdehyde <=> L-Homoserine. L-Homoserine + NAD+ <=> L-Aspartate 4-semialdehyde + NADH + H+ (R01773, EC 1.1.1.3). Catalysed by bifunctional aspartokinase / homoserine dehydrogenase 1: TREAZ_0461. Alternatively: L-Homoserine + NADP+ <=> L-Aspartate 4-semialdehyde + NADPH + H+ (R01775, EC 1.1.1.3). Catalysed by bifunctional aspartokinase / homoserine dehydrogenase 1: TREAZ_0461.
(4) L-Homoserine <=> O-Succinyl-L-homoserine. Succinyl-CoA + L-Homoserine <=> CoA + O-Succinyl-L-homoserine (R01777, EC 2.3.1.46). Catalysed by homoserine O-succinyltransferase/O-acetyltransferase: metA (TREAZ_2990).
(5) O-Succinyl-L-homoserine <=> L-Cystathionine. O-Succinyl-L-homoserine + L-Cysteine <=> L-Cystathionine + Succinate (R03260, EC 2.5.1.48). Catalysed by cystathionine gamma-synthase: TREAZ_1319.
(6) From the product of step 3: L-Homoserine <=> O-Phospho-L-homoserine. ATP + L-Homoserine <=> ADP + O-Phospho-L-homoserine (R01771, EC 2.7.1.39). Catalysed by phosphoserine / homoserine phosphotransferase: thrH (TREAZ_0049).
(7) O-Phospho-L-homoserine <=> L-Cystathionine. Reaction R13363. No gene is listed for this step.
(8) L-Cystathionine <=> L-Homocysteine. L-Cystathionine + H2O <=> L-Homocysteine + Ammonia + Pyruvate (R01286, EC 4.4.1.13). Catalysed by cysteine-S-conjugate beta-lyase: TREAZ_1318, TREAZ_3200; cysteine-S-conjugate beta-lyase: TREAZ_3088.
(9) L-Homocysteine <=> L-Methionine. 5-Methyltetrahydrofolate + L-Homocysteine <=> Tetrahydrofolate + L-Methionine (R00946, EC 2.1.1.13). Catalysed by 5-methyltetrahydrofolate--homocysteine methyltransferase: TREAZ_2517.

## Ornithine biosynthesis, glutamate => ornithine (module M00028, complete in this genome)
(1) L-Glutamate <=> N-Acetyl-L-glutamate. Acetyl-CoA + L-Glutamate <=> CoA + N-Acetyl-L-glutamate (R00259, EC 2.3.1.1). Catalysed by glutamate N-acetyltransferase / amino-acid N-acetyltransferase: argJ (TREAZ_3348); amino-acid N-acetyltransferase: argA (TREAZ_3427); N-acetylglutamate synthase: TREAZ_0755.
(2) N-Acetyl-L-glutamate <=> N-Acetyl-L-glutamate 5-phosphate. ATP + N-Acetyl-L-glutamate <=> ADP + N-Acetyl-L-glutamate 5-phosphate (R02649, EC 2.7.2.8). Catalysed by acetylglutamate kinase: argB (TREAZ_3349).
(3) N-Acetyl-L-glutamate 5-phosphate <=> N-Acetyl-L-glutamate 5-semialdehyde. N-Acetyl-L-glutamate 5-semialdehyde + Orthophosphate + NADP+ <=> N-Acetyl-L-glutamate 5-phosphate + NADPH + H+ (R03443, EC 1.2.1.38). Catalysed by N-acetyl-gamma-glutamyl-phosphate reductase: argC (TREAZ_3347).
(4) N-Acetyl-L-glutamate 5-semialdehyde <=> N-Acetylornithine. N-Acetylornithine + 2-Oxoglutarate <=> N-Acetyl-L-glutamate 5-semialdehyde + L-Glutamate (R02283, EC 2.6.1.11). Catalysed by acetylornithine/N-succinyldiaminopimelate aminotransferase: TREAZ_3350.
(5) N-Acetylornithine <=> L-Ornithine. N-Acetylornithine + L-Glutamate <=> L-Ornithine + N-Acetyl-L-glutamate (R02282, EC 2.3.1.35). Catalysed by glutamate N-acetyltransferase / amino-acid N-acetyltransferase: argJ.

## Pyrimidine ribonucleotide biosynthesis, UMP => UDP/UTP,CDP/CTP (module M00052, complete in this genome)
(1) UMP <=> UDP. ATP + UMP <=> ADP + UDP (R00158, EC 2.7.4.22). Catalysed by uridylate kinase: TREAZ_0774.
(2) UDP <=> UTP. ATP + UDP <=> ADP + UTP (R00156, EC 2.7.4.6). Catalysed by nucleoside-diphosphate kinase: TREAZ_2194.
(3) UTP <=> CTP. ATP + UTP + Ammonia <=> ADP + Orthophosphate + CTP (R00571, EC 6.3.4.2). Catalysed by CTP synthase: pyrG (TREAZ_1875). Alternatively: ATP + UTP + L-Glutamine + H2O <=> ADP + Orthophosphate + CTP + L-Glutamate (R00573, EC 6.3.4.2). Catalysed by CTP synthase: pyrG.
(4) CTP <=> CDP. ATP + CDP <=> ADP + CTP (R00570, EC 2.7.4.6). Catalysed by nucleoside-diphosphate kinase: TREAZ_2194.

## Adenine ribonucleotide biosynthesis, IMP => ADP,ATP (module M00049, complete in this genome)
(1) IMP <=> N6-(1,2-Dicarboxyethyl)-AMP. GTP + IMP + L-Aspartate <=> GDP + Orthophosphate + N6-(1,2-Dicarboxyethyl)-AMP (R01135, EC 6.3.4.4). Catalysed by adenylosuccinate synthase: purA (TREAZ_1565).
(2) N6-(1,2-Dicarboxyethyl)-AMP <=> AMP. N6-(1,2-Dicarboxyethyl)-AMP <=> Fumarate + AMP (R01083, EC 4.3.2.2). Catalysed by adenylosuccinate lyase: TREAZ_1568.
(3) AMP <=> ADP. ATP + AMP <=> 2 ADP (R00127, EC 2.7.4.3). Catalysed by adenylate kinase: TREAZ_1365.
(4) ADP <=> ATP. ATP + NDP <=> ADP + Nucleoside triphosphate (R00331, EC 2.7.4.6). Catalysed by nucleoside-diphosphate kinase: TREAZ_2194.

## C1-unit interconversion, prokaryotes (module M00140, complete in this genome)
(1) Tetrahydrofolate <=> 5,10-Methylenetetrahydrofolate. 5,10-Methylenetetrahydrofolate + Glycine + H2O <=> Tetrahydrofolate + L-Serine (R00945, EC 2.1.2.1). Catalysed by glycine hydroxymethyltransferase: glyA (TREAZ_2040).
(2) 5,10-Methylenetetrahydrofolate <=> 5,10-Methenyltetrahydrofolate. 5,10-Methylenetetrahydrofolate + NADP+ <=> 5,10-Methenyltetrahydrofolate + NADPH (R01220, EC 1.5.1.5). Catalysed by methylenetetrahydrofolate dehydrogenase (NADP+) / methenyltetrahydrofolate cyclohydrolase: TREAZ_3328.
(3) 5,10-Methenyltetrahydrofolate <=> 10-Formyltetrahydrofolate. 5,10-Methenyltetrahydrofolate + H2O <=> 10-Formyltetrahydrofolate + H+ (R01655, EC 3.5.4.9). Catalysed by methylenetetrahydrofolate dehydrogenase (NADP+) / methenyltetrahydrofolate cyclohydrolase: TREAZ_3328.
(4) 10-Formyltetrahydrofolate <=> Tetrahydrofolate. Tetrahydrofolate + Formate + ATP <=> ADP + Orthophosphate + 10-Formyltetrahydrofolate (R00943, EC 6.3.4.3). Catalysed by formate--tetrahydrofolate ligase: fhs (TREAZ_1389).

## Glycine cleavage system (module M00621, complete in this genome)
(1) Glycine + Lipoylprotein <=> [Protein]-S8-aminomethyldihydrolipoyllysine + CO2 (R03425, EC 1.4.4.2). Catalysed by glycine cleavage system P protein (glycine dehydrogenase) subunit 1: TREAZ_2947; glycine cleavage system P protein (glycine dehydrogenase) subunit 2: TREAZ_2946.
(2) [Protein]-S8-aminomethyldihydrolipoyllysine + Tetrahydrofolate <=> Dihydrolipoylprotein + 5,10-Methylenetetrahydrofolate + Ammonia (R04125, EC 2.1.2.10). Catalysed by glycine cleavage system T protein (aminomethyltransferase): gcvT (TREAZ_2949).
(3) Dihydrolipoylprotein <=> Lipoylprotein. Dihydrolipoylprotein + NAD+ <=> Lipoylprotein + NADH + H+ (R03815, EC 1.8.1.4). Catalysed by dihydrolipoyl dehydrogenase: lpdA (TREAZ_3438).
(4) From the substrate of step 2: Glycine + Tetrahydrofolate <=> Ammonia + 5,10-Methylenetetrahydrofolate. Glycine + Tetrahydrofolate + NAD+ <=> 5,10-Methylenetetrahydrofolate + Ammonia + CO2 + NADH + H+ (R01221, EC 1.4.1.27). Catalysed by glycine cleavage system P protein (glycine dehydrogenase) subunit 1: TREAZ_2947; glycine cleavage system P protein (glycine dehydrogenase) subunit 2: TREAZ_2946; dihydrolipoyl dehydrogenase: lpdA; glycine cleavage system T protein (aminomethyltransferase): gcvT; glycine cleavage system H protein: gcvH (TREAZ_2948).

## Leucine biosynthesis, 2-oxoisovalerate => 2-oxoisocaproate (module M00432, complete in this genome)
(1) 3-Methyl-2-oxobutanoic acid + Acetyl-CoA <=> alpha-Isopropylmalate. alpha-Isopropylmalate + CoA <=> Acetyl-CoA + 3-Methyl-2-oxobutanoic acid + H2O (R01213, EC 2.3.3.13). Catalysed by 2-isopropylmalate synthase: leuA (TREAZ_3027), TREAZ_3028, TREAZ_3223.
(2) alpha-Isopropylmalate => (2R,3S)-3-Isopropylmalate. alpha-Isopropylmalate <=> 2-Isopropylmaleate + H2O (R03968, EC 4.2.1.33). Catalysed by 3-isopropylmalate/(R)-2-methylmalate dehydratase large subunit: TREAZ_2065; 3-isopropylmalate/(R)-2-methylmalate dehydratase small subunit: TREAZ_2064. Then: (2R,3S)-3-Isopropylmalate <=> 2-Isopropylmaleate + H2O (R04001, EC 4.2.1.33). Catalysed by 3-isopropylmalate/(R)-2-methylmalate dehydratase large subunit: TREAZ_2065; 3-isopropylmalate/(R)-2-methylmalate dehydratase small subunit: TREAZ_2064.
(3) (2R,3S)-3-Isopropylmalate <=> 4-Methyl-2-oxopentanoate. (2R,3S)-3-Isopropylmalate + NAD+ <=> (2S)-2-Isopropyl-3-oxosuccinate + NADH + H+ (R04426, EC 1.1.1.85). Catalysed by 3-isopropylmalate dehydrogenase: leuB (TREAZ_3029). Then: 4-Methyl-2-oxopentanoate + CO2 <=> (2S)-2-Isopropyl-3-oxosuccinate (R01652). Non-enzymatic.

## Fatty acid biosynthesis, initiation (module M00082, complete in this genome)
(1) Acetyl-CoA <=> Malonyl-CoA. ATP + Acetyl-CoA + HCO3- <=> ADP + Orthophosphate + Malonyl-CoA (R00742, EC 6.4.1.2). Catalysed by acetyl-CoA carboxylase, biotin carboxylase subunit: TREAZ_1226; acetyl-CoA carboxylase carboxyl transferase subunit alpha: accA (TREAZ_1228); acetyl-CoA carboxylase carboxyl transferase subunit beta: accD (TREAZ_1227); acetyl-CoA carboxylase biotin carboxyl carrier protein: accB (TREAZ_1225).
(2) Malonyl-CoA <=> Malonyl-[acyl-carrier protein]. Malonyl-CoA + Acyl-carrier protein <=> CoA + Malonyl-[acyl-carrier protein] (R01626, EC 2.3.1.39). Catalysed by [acyl-carrier-protein] S-malonyltransferase: fabD (TREAZ_1220).
(3) From the substrate of step 1: Acetyl-CoA <=> Acetyl-[acyl-carrier protein]. Reaction R01624. No gene is listed for this step.
(4) Acetyl-[acyl-carrier protein] + Malonyl-[acyl-carrier protein] <=> Acetoacetyl-[acp]. Reaction R04355 (fabF), as in step 1 of module M00083.
- Alternative to steps 3-4: Acetyl-CoA + Malonyl-[acyl-carrier protein] <=> Acetoacetyl-[acp]. Acetyl-CoA + Malonyl-[acyl-carrier protein] <=> Acetoacetyl-[acp] + CoA + CO2 (R10707, EC 2.3.1.180). Catalysed by 3-oxoacyl-[acyl-carrier-protein] synthase III: TREAZ_1219.

## Pyruvate oxidation, pyruvate => acetyl-CoA (module M00307, complete in this genome)
(1) Pyruvate + Thiamin diphosphate => 2-(alpha-Hydroxyethyl)thiamine diphosphate. Pyruvate + Thiamin diphosphate <=> 2-(alpha-Hydroxyethyl)thiamine diphosphate + CO2 (R00014, EC 2.2.1.6). Catalysed by acetolactate synthase I/II/III large subunit: ilvB; acetolactate synthase I/III small subunit: ilvN.
(2) 2-(alpha-Hydroxyethyl)thiamine diphosphate + Enzyme N6-(lipoyl)lysine => [Dihydrolipoyllysine-residue acetyltransferase] S-acetyldihydrolipoyllysine + Thiamin diphosphate. Reaction R03270. No gene is listed for this step.
(3) [Dihydrolipoyllysine-residue acetyltransferase] S-acetyldihydrolipoyllysine => Acetyl-CoA + Enzyme N6-(dihydrolipoyl)lysine. Acetyl-CoA + Enzyme N6-(dihydrolipoyl)lysine <=> CoA + [Dihydrolipoyllysine-residue acetyltransferase] S-acetyldihydrolipoyllysine (R02569, EC 2.3.1.12). Catalysed by pyruvate dehydrogenase E2 component (dihydrolipoyllysine-residue acetyltransferase): TREAZ_3439.
- Alternative to steps 1-3: Pyruvate <=> Acetyl-CoA. Pyruvate + CoA + NAD+ <=> Acetyl-CoA + CO2 + NADH + H+ (R00209, EC 1.2.1.104). Catalysed by dihydrolipoyl dehydrogenase: lpdA; pyruvate dehydrogenase E2 component (dihydrolipoyllysine-residue acetyltransferase): TREAZ_3439. Alternatively: 2 Reduced ferredoxin + Acetyl-CoA + CO2 + 2 H+ <=> 2 Oxidized ferredoxin + Pyruvate + CoA (R01196, EC 1.2.7.1, 1.2.7.11). Catalysed by 2-oxoglutarate/2-oxoacid ferredoxin oxidoreductase subunit alpha: vorB (TREAZ_1813); 2-oxoglutarate/2-oxoacid ferredoxin oxidoreductase subunit beta: TREAZ_1814; pyruvate-ferredoxin/flavodoxin oxidoreductase: nifJ (TREAZ_1382). Alternatively: Pyruvate + CoA + Oxidized flavodoxin <=> Acetyl-CoA + CO2 + Reduced flavodoxin (R10866, EC 1.2.8.1). Catalysed by pyruvate-ferredoxin/flavodoxin oxidoreductase: nifJ.
(4) Enzyme N6-(dihydrolipoyl)lysine <=> Enzyme N6-(lipoyl)lysine. Enzyme N6-(dihydrolipoyl)lysine + NAD+ <=> Enzyme N6-(lipoyl)lysine + NADH + H+ (R07618, EC 1.8.1.4). Catalysed by dihydrolipoyl dehydrogenase: lpdA.

## dTDP-L-Rha biosynthesis, Glc-1P => dTDP-L-Rha (module M00793, complete in this genome)
(1) D-Glucose 1-phosphate <=> dTDP-glucose. dTTP + D-Glucose 1-phosphate <=> Diphosphate + dTDP-glucose (R02328, EC 2.7.7.24). Catalysed by glucose-1-phosphate thymidylyltransferase: rfbA (TREAZ_3038).
(2) dTDP-glucose <=> dTDP-4-oxo-6-deoxy-D-glucose. dTDP-glucose <=> dTDP-4-oxo-6-deoxy-D-glucose + H2O (R06513, EC 4.2.1.46). Catalysed by dTDP-glucose 4,6-dehydratase: rfbB (TREAZ_3041).
(3) dTDP-4-oxo-6-deoxy-D-glucose <=> dTDP-4-dehydro-beta-L-rhamnose (R06514, EC 5.1.3.13). Catalysed by dTDP-4-dehydrorhamnose 3,5-epimerase: rfbC (TREAZ_3039).
(4) dTDP-4-dehydro-beta-L-rhamnose <=> dTDP-L-rhamnose. dTDP-L-rhamnose + NADP+ <=> dTDP-4-dehydro-beta-L-rhamnose + NADPH + H+ (R02777, EC 1.1.1.133). Catalysed by dTDP-4-dehydrorhamnose reductase: rfbD (TREAZ_3040).

## Thiamine salvage pathway, HMP/HET => TMP (module M00899, complete in this genome)
(1) 5-(2-Hydroxyethyl)-4-methylthiazole <=> 4-Methyl-5-(2-phosphooxyethyl)thiazole. ATP + 5-(2-Hydroxyethyl)-4-methylthiazole <=> ADP + 4-Methyl-5-(2-phosphooxyethyl)thiazole (R04448, EC 2.7.1.50). Catalysed by hydroxyethylthiazole kinase: thiM (TREAZ_1523).
(2) New starting compound: 4-Amino-5-hydroxymethyl-2-methylpyrimidine <=> 4-Amino-2-methyl-5-(phosphooxymethyl)pyrimidine. ATP + 4-Amino-5-hydroxymethyl-2-methylpyrimidine <=> ADP + 4-Amino-2-methyl-5-(phosphooxymethyl)pyrimidine (R03471, EC 2.7.1.49). Catalysed by hydroxymethylpyrimidine/phosphomethylpyrimidine kinase: thiD_2 (TREAZ_3626).
(3) 4-Amino-2-methyl-5-(phosphooxymethyl)pyrimidine <=> 4-Amino-5-hydroxymethyl-2-methylpyrimidine diphosphate. ATP + 4-Amino-2-methyl-5-(phosphooxymethyl)pyrimidine <=> ADP + 4-Amino-5-hydroxymethyl-2-methylpyrimidine diphosphate (R04509, EC 2.7.4.7). Catalysed by hydroxymethylpyrimidine/phosphomethylpyrimidine kinase: thiD_2.
(4) 4-Amino-5-hydroxymethyl-2-methylpyrimidine diphosphate + 4-Methyl-5-(2-phosphooxyethyl)thiazole <=> Thiamin monophosphate. 4-Amino-5-hydroxymethyl-2-methylpyrimidine diphosphate + 4-Methyl-5-(2-phosphooxyethyl)thiazole <=> Diphosphate + Thiamin monophosphate (R03223, EC 2.5.1.3). Catalysed by thiamine-phosphate pyrophosphorylase: thiE (TREAZ_3009).

## Serine biosynthesis, glycerate-3P => serine (module M00020, complete in this genome)
(1) 3-Phospho-D-glycerate <=> 3-Phosphonooxypyruvate. 3-Phospho-D-glycerate + NAD+ <=> 3-Phosphonooxypyruvate + NADH + H+ (R01513, EC 1.1.1.95). Catalysed by D-3-phosphoglycerate dehydrogenase / 2-oxoglutarate reductase: TREAZ_2881.
(2) 3-Phosphonooxypyruvate <=> O-Phospho-L-serine. O-Phospho-L-serine + 2-Oxoglutarate <=> 3-Phosphonooxypyruvate + L-Glutamate (R04173, EC 2.6.1.52). Catalysed by phosphoserine aminotransferase: serC (TREAZ_2880).
(3) O-Phospho-L-serine <=> L-Serine. O-Phospho-L-serine + H2O <=> L-Serine + Orthophosphate (R00582, EC 3.1.3.3). Catalysed by phosphoserine / homoserine phosphotransferase: thrH.

## Proline biosynthesis, glutamate => proline (module M00015, complete in this genome)
(1) L-Glutamate <=> L-Glutamyl 5-phosphate. ATP + L-Glutamate <=> ADP + L-Glutamyl 5-phosphate (R00239, EC 2.7.2.11). Catalysed by glutamate 5-kinase: proB (TREAZ_2774).
(2) L-Glutamyl 5-phosphate <=> L-Glutamate 5-semialdehyde. L-Glutamate 5-semialdehyde + Orthophosphate + NADP+ <=> L-Glutamyl 5-phosphate + NADPH + H+ (R03313, EC 1.2.1.41). Catalysed by glutamate-5-semialdehyde dehydrogenase: proA (TREAZ_2775).
(3) L-Glutamate 5-semialdehyde <=> (S)-1-Pyrroline-5-carboxylate. L-Glutamate 5-semialdehyde <=> (S)-1-Pyrroline-5-carboxylate + H2O (R03314). Non-enzymatic.
(4) (S)-1-Pyrroline-5-carboxylate <=> L-Proline. L-Proline + NADP+ <=> (S)-1-Pyrroline-5-carboxylate + NADPH + H+ (R01251, EC 1.5.1.2). Catalysed by pyrroline-5-carboxylate reductase: proC (TREAZ_2773).

## Phosphatidylethanolamine (PE) biosynthesis, PA => PS => PE (module M00093, complete in this genome)
(1) Phosphatidate <=> CDP-diacylglycerol. CTP + Phosphatidate <=> Diphosphate + CDP-diacylglycerol (R01799, EC 2.7.7.41). Catalysed by phosphatidate cytidylyltransferase: cdsA_2 (TREAZ_0621).
(2) CDP-diacylglycerol <=> Phosphatidylserine. CDP-diacylglycerol + L-Serine <=> CMP + Phosphatidylserine (R01800, EC 2.7.8.8). Catalysed by CDP-diacylglycerol---serine O-phosphatidyltransferase: TREAZ_2049.
(3) Phosphatidylserine <=> Phosphatidylethanolamine. Phosphatidylserine <=> Phosphatidylethanolamine + CO2 (R02055, EC 4.1.1.65). Catalysed by phosphatidylserine decarboxylase: TREAZ_2048.

## GDP-Man biosynthesis, Man => GDP-Man (module M01015, complete in this genome)
(1) D-Mannose <=> D-Mannose 6-phosphate. ATP + D-Mannose <=> ADP + D-Mannose 6-phosphate (R01326, EC 2.7.1.1). Catalysed by hexokinase: TREAZ_1115.
(2) D-Mannose 6-phosphate <=> D-Mannose 1-phosphate (R01818, EC 5.4.2.8). Catalysed by mannose-1-phosphate guanylyltransferase / phosphomannomutase: TREAZ_0676.
(3) D-Mannose 1-phosphate <=> GDP-mannose. GTP + D-Mannose 1-phosphate <=> Diphosphate + GDP-mannose (R00885, EC 2.7.7.13). Catalysed by mannose-1-phosphate guanylyltransferase: TREAZ_3149; mannose-1-phosphate guanylyltransferase / phosphomannomutase: TREAZ_0676.

## Cysteine biosynthesis, serine => cysteine (module M00021, complete in this genome)
(1) L-Serine <=> O-Acetyl-L-serine. L-Serine + Acetyl-CoA <=> O-Acetyl-L-serine + CoA (R00586, EC 2.3.1.30). Catalysed by serine O-acetyltransferase: TREAZ_0038, TREAZ_1604.
